Generated from BioCyc Pathway/Genome Database (SystemsBioinformatics/pub-data): Transport (part 1 of 5)
Organism: Lactiplantibacillus plantarum WCFS1
794 reactions and 131 genes.
The model file names no subsystems; reactions are grouped by the subsystem or pathway that their identifiers have in BiGG, VMH, KEGG or MetaCyc, so a group may be only a fragment of its pathway.

reaction | equation | compartment | EC | gene rule | PMID
mannitol transport via PEP:Pyr PTS | an [HPr protein]-Npi-phospho-L-histidine [CCO-CYTOSOL] + D-mannitol [CCO-EXTRACELLULAR] -> D-mannitol 1-phosphate [CCO-CYTOSOL] + an [HPr]-L-histidine [CCO-CYTOSOL] | several | 2.7.1.197 | (lp_0230 and lp_0232) or (lp_3542 and lp_3543) | -
zinc (Zn+2) transport via diffusion (extracellular to periplasm) | Zn2+ [CCO-EXTRACELLULAR] <-> Zn2+ [CCO-CYTOSOL] | several | - | (lp_1540) or (lp_3288) | -
TRANS-RXNGC0UY9-3-ZN+2//ZN+2.11. | Zn2+ [CCO-EXTRACELLULAR] <-> Zn2+ [CCO-CYTOSOL] | several | - | (lp_3288) or (lp_1540) | -
cobalt (Co+2) transport via diffusion (extracellular to periplasm) | Co2+ [CCO-EXTRACELLULAR] <-> Co2+ [CCO-CYTOSOL] | several | - | (lp_2206) or (lp_2565) or (lp_1540) or (lp_3288) | -
TRANS-RXNGC0UY9-3-CO+2//CO+2.11. | Co2+ [CCO-EXTRACELLULAR] <-> Co2+ [CCO-CYTOSOL] | several | - | (lp_3288) or (lp_1540) | -
RXN-15095 | an [HPr protein]-Npi-phospho-L-histidine [CCO-CYTOSOL] + trehalose [CCO-EXTRACELLULAR] -> D-trehalose 6-phosphate [CCO-CYTOSOL] + an [HPr]-L-histidine [CCO-CYTOSOL] | several | 2.7.1.201 | lp_0264 and lp_0265 | -
RXN-15095-Hpr-pi-phospho-L-histidines/CPD-15990//TREHALOSE-6P/Hpr-Histidine.66. | an [HPr protein]-Npi-phospho-L-histidine [CCO-CYTOSOL] + trehalose [CCO-EXTRACELLULAR] -> alpha,alpha-trehalose 6-phosphate [CCO-CYTOSOL] + an [HPr]-L-histidine [CCO-CYTOSOL] | several | 2.7.1.201 | lp_0264 and lp_0265 | -
RXN-15095-Hpr-pi-phospho-L-histidines/CPD-15990//CPD-16162/Hpr-Histidine.63. | an [HPr protein]-Npi-phospho-L-histidine [CCO-CYTOSOL] + trehalose [CCO-EXTRACELLULAR] -> alpha,beta-trehalose 6-phosphate [CCO-CYTOSOL] + an [HPr]-L-histidine [CCO-CYTOSOL] | several | 2.7.1.201 | lp_0264 and lp_0265 | -
trehalose transport via PEP:Pyr PTS | an [HPr protein]-Npi-phospho-L-histidine [CCO-CYTOSOL] + alpha,alpha-trehalose [CCO-EXTRACELLULAR] -> alpha,alpha-trehalose 6-phosphate [CCO-CYTOSOL] + an [HPr]-L-histidine [CCO-CYTOSOL] | several | 2.7.1.201 | lp_0264 and lp_0265 | -
RXN-15180 | an [HPr protein]-Npi-phospho-L-histidine [CCO-CYTOSOL] + alpha,beta-trehalose [CCO-EXTRACELLULAR] -> alpha,beta-trehalose 6-phosphate [CCO-CYTOSOL] + an [HPr]-L-histidine [CCO-CYTOSOL] | several | 2.7.1.201 | lp_0264 and lp_0265 | -
TRANS-RXNGC0UY9-9 | L-carnitine [CCO-EXTRACELLULAR] -> L-carnitine [CCO-CYTOSOL] | several | - | lp_3324 | -
Glycine betaine transport via diffusion (extracellular to periplasm) | glycine betaine [CCO-EXTRACELLULAR] -> glycine betaine [CCO-CYTOSOL] | several | - | lp_3324 | -
TRANS-RXNGC0UY9-10 | cytosine [CCO-EXTRACELLULAR] -> cytosine [CCO-CYTOSOL] | several | - | lp_3374 | -
TRANS-RXNGC0UY9-11-GTP//GTP.9. | GTP [CCO-EXTRACELLULAR] -> GTP [CCO-CYTOSOL] | several | - | (lp_0848) or (lp_3374) | -
TRANS-RXNGC0UY9-11-DGTP//DGTP.11. | dGTP [CCO-EXTRACELLULAR] -> dGTP [CCO-CYTOSOL] | several | - | (lp_0848) or (lp_3374) | -
TRANS-RXNGC0UY9-11-DGDP//DGDP.11. | dGDP [CCO-EXTRACELLULAR] -> dGDP [CCO-CYTOSOL] | several | - | (lp_0848) or (lp_3374) | -
TRANS-RXNGC0UY9-11-GDP//GDP.9. | GDP [CCO-EXTRACELLULAR] -> GDP [CCO-CYTOSOL] | several | - | (lp_0848) or (lp_3374) | -
TRANS-RXNGC0UY9-11-IMP//IMP.9. | IMP [CCO-EXTRACELLULAR] -> IMP [CCO-CYTOSOL] | several | - | (lp_0848) or (lp_3374) | -
TRANS-RXNGC0UY9-11-ADP//ADP.9. | ADP [CCO-EXTRACELLULAR] -> ADP [CCO-CYTOSOL] | several | - | (lp_0848) or (lp_3374) | -
TRANS-RXNGC0UY9-11-ATP//ATP.9. | ATP [CCO-EXTRACELLULAR] -> ATP [CCO-CYTOSOL] | several | - | (lp_0848) or (lp_3374) | -
TRANS-RXNGC0UY9-11-HYPOXANTHINE//HYPOXANTHINE.27. | hypoxanthine [CCO-EXTRACELLULAR] -> hypoxanthine [CCO-CYTOSOL] | several | - | (lp_0848) or (lp_3374) | -
TRANS-RXNGC0UY9-11-INOSINE//INOSINE.17. | inosine [CCO-EXTRACELLULAR] -> inosine [CCO-CYTOSOL] | several | - | (lp_0848) or (lp_3374) | -
TRANS-RXNGC0UY9-11-AMP//AMP.9. | AMP [CCO-EXTRACELLULAR] -> AMP [CCO-CYTOSOL] | several | - | (lp_0848) or (lp_3374) | -
TRANS-RXNGC0UY9-11-DEOXYGUANOSINE//DEOXYGUANOSINE.31. | 2'-deoxyguanosine [CCO-EXTRACELLULAR] -> 2'-deoxyguanosine [CCO-CYTOSOL] | several | - | (lp_0848) or (lp_3374) | -
TRANS-RXNGC0UY9-11-DGMP//DGMP.11. | dGMP [CCO-EXTRACELLULAR] -> dGMP [CCO-CYTOSOL] | several | - | (lp_0848) or (lp_3374) | -
TRANS-RXNGC0UY9-11-GUANOSINE//GUANOSINE.21. | guanosine [CCO-EXTRACELLULAR] -> guanosine [CCO-CYTOSOL] | several | - | (lp_0848) or (lp_3374) | -
TRANS-RXNGC0UY9-11-DEOXYINOSINE//DEOXYINOSINE.27. | 2'-deoxyinosine [CCO-EXTRACELLULAR] -> 2'-deoxyinosine [CCO-CYTOSOL] | several | - | (lp_0848) or (lp_3374) | -
TRANS-RXNGC0UY9-11-GUANINE//GUANINE.17. | guanine [CCO-EXTRACELLULAR] -> guanine [CCO-CYTOSOL] | several | - | (lp_0848) or (lp_3374) | -
TRANS-RXNGC0UY9-11-XANTHOSINE//XANTHOSINE.23. | xanthosine [CCO-EXTRACELLULAR] -> xanthosine [CCO-CYTOSOL] | several | - | (lp_0848) or (lp_3374) | -
TRANS-RXNGC0UY9-11-DEOXYADENOSINE//DEOXYADENOSINE.31. | 2'-deoxyadenosine [CCO-EXTRACELLULAR] -> 2'-deoxyadenosine [CCO-CYTOSOL] | several | - | (lp_0848) or (lp_3374) | -
TRANS-RXNGC0UY9-11-CPD0-2231//CPD0-2231.21. | dIDP [CCO-EXTRACELLULAR] -> dIDP [CCO-CYTOSOL] | several | - | (lp_0848) or (lp_3374) | -
TRANS-RXNGC0UY9-11-DITP//DITP.11. | dITP [CCO-EXTRACELLULAR] -> dITP [CCO-CYTOSOL] | several | - | (lp_0848) or (lp_3374) | -
TRANS-RXNGC0UY9-11-ADENOSINE//ADENOSINE.21. | adenosine [CCO-EXTRACELLULAR] -> adenosine [CCO-CYTOSOL] | several | - | (lp_0848) or (lp_3374) | -
TRANS-RXNGC0UY9-11-XTP//XTP.9. | XTP [CCO-EXTRACELLULAR] -> XTP [CCO-CYTOSOL] | several | - | (lp_0848) or (lp_3374) | -
TRANS-RXNGC0UY9-11-XANTHOSINE-5-PHOSPHATE//XANTHOSINE-5-PHOSPHATE.47. | XMP [CCO-EXTRACELLULAR] -> XMP [CCO-CYTOSOL] | several | - | (lp_0848) or (lp_3374) | -
TRANS-RXNGC0UY9-11-DATP//DATP.11. | dATP [CCO-EXTRACELLULAR] -> dATP [CCO-CYTOSOL] | several | - | (lp_0848) or (lp_3374) | -
TRANS-RXNGC0UY9-11-DAMP//DAMP.11. | dAMP [CCO-EXTRACELLULAR] -> dAMP [CCO-CYTOSOL] | several | - | (lp_0848) or (lp_3374) | -
TRANS-RXNGC0UY9-11-IDP//IDP.9. | IDP [CCO-EXTRACELLULAR] -> IDP [CCO-CYTOSOL] | several | - | (lp_0848) or (lp_3374) | -
TRANS-RXNGC0UY9-11-ITP//ITP.9. | ITP [CCO-EXTRACELLULAR] -> ITP [CCO-CYTOSOL] | several | - | (lp_0848) or (lp_3374) | -
TRANS-RXNGC0UY9-11-GMP//GMP.9. | GMP [CCO-EXTRACELLULAR] -> GMP [CCO-CYTOSOL] | several | - | (lp_0848) or (lp_3374) | -
TRANS-RXNGC0UY9-11-ADENINE//ADENINE.17. | adenine [CCO-EXTRACELLULAR] -> adenine [CCO-CYTOSOL] | several | - | (lp_0848) or (lp_3374) | -
TRANS-RXNGC0UY9-11-DADP//DADP.11. | dADP [CCO-EXTRACELLULAR] -> dADP [CCO-CYTOSOL] | several | - | (lp_0848) or (lp_3374) | -
TRANS-RXNGC0UY9-12 | glycerol [CCO-EXTRACELLULAR] + H+ [CCO-EXTRACELLULAR] -> glycerol [CCO-CYTOSOL] + H+ [CCO-CYTOSOL] | several | - | (lp_0108) or (lp_0372) or (lp_1175) or (lp_3136) or (lp_2833) or (lp_2514) or (lp_1729) | -
TRANS-RXNGC0UY9-13 | shikimate [CCO-EXTRACELLULAR] -> shikimate [CCO-CYTOSOL] | several | - | (lp_3503) or (lp_3497) | -
RXN-15086 | an [HPr protein]-Npi-phospho-L-histidine [CCO-CYTOSOL] + D-cellobiose [CCO-EXTRACELLULAR] -> D-cellobiose 6'-phosphate [CCO-CYTOSOL] + an [HPr]-L-histidine [CCO-CYTOSOL] | several | 2.7.1.205 | (lp_0247) or (lp_0286) or (lp_3008 and lp_3009 and lp_3010) or (lp_0436 and lp_0439) or (lp_1155 and lp_1164) or (lp_2780 and lp_2781) | -
RXN-15086-Hpr-pi-phospho-L-histidines/CPD-15975//CPD-15978/Hpr-Histidine.63. | an [HPr protein]-Npi-phospho-L-histidine [CCO-CYTOSOL] + D-cellobiose [CCO-EXTRACELLULAR] -> D-cellobiose 6'-phosphate [CCO-CYTOSOL] + an [HPr]-L-histidine [CCO-CYTOSOL] | several | 2.7.1.205 | (lp_0247) or (lp_0286) or (lp_3008 and lp_3009 and lp_3010) or (lp_0436 and lp_0439) or (lp_1155 and lp_1164) or (lp_2780 and lp_2781) | -
RXN-15086-Hpr-pi-phospho-L-histidines/CPD-15975//CPD-16157/Hpr-Histidine.63. | an [HPr protein]-Npi-phospho-L-histidine [CCO-CYTOSOL] + D-cellobiose [CCO-EXTRACELLULAR] -> alpha-D-cellobiose 6'-phosphate [CCO-CYTOSOL] + an [HPr]-L-histidine [CCO-CYTOSOL] | several | 2.7.1.205 | (lp_0247) or (lp_0286) or (lp_3008 and lp_3009 and lp_3010) or (lp_0436 and lp_0439) or (lp_1155 and lp_1164) or (lp_2780 and lp_2781) | -
RXN-15086-Hpr-pi-phospho-L-histidines/CPD-15975//CPD-507/Hpr-Histidine.61. | an [HPr protein]-Npi-phospho-L-histidine [CCO-CYTOSOL] + D-cellobiose [CCO-EXTRACELLULAR] -> beta-D-cellobiose 6'-phosphate [CCO-CYTOSOL] + an [HPr]-L-histidine [CCO-CYTOSOL] | several | 2.7.1.205 | (lp_0247) or (lp_0286) or (lp_3008 and lp_3009 and lp_3010) or (lp_0436 and lp_0439) or (lp_1155 and lp_1164) or (lp_2780 and lp_2781) | -
RXN-15086-Hpr-pi-phospho-L-histidines/CPD-15976//CPD-15978/Hpr-Histidine.63. | an [HPr protein]-Npi-phospho-L-histidine [CCO-CYTOSOL] + alpha-D-cellobiose [CCO-EXTRACELLULAR] -> D-cellobiose 6'-phosphate [CCO-CYTOSOL] + an [HPr]-L-histidine [CCO-CYTOSOL] | several | 2.7.1.205 | (lp_0247) or (lp_0286) or (lp_3008 and lp_3009 and lp_3010) or (lp_0436 and lp_0439) or (lp_1155 and lp_1164) or (lp_2780 and lp_2781) | -
RXN-15086-Hpr-pi-phospho-L-histidines/CPD-15976//CPD-16157/Hpr-Histidine.63. | an [HPr protein]-Npi-phospho-L-histidine [CCO-CYTOSOL] + alpha-D-cellobiose [CCO-EXTRACELLULAR] -> alpha-D-cellobiose 6'-phosphate [CCO-CYTOSOL] + an [HPr]-L-histidine [CCO-CYTOSOL] | several | 2.7.1.205 | (lp_0247) or (lp_0286) or (lp_3008 and lp_3009 and lp_3010) or (lp_0436 and lp_0439) or (lp_1155 and lp_1164) or (lp_2780 and lp_2781) | -
RXN-15086-Hpr-pi-phospho-L-histidines/CPD-15976//CPD-507/Hpr-Histidine.61. | an [HPr protein]-Npi-phospho-L-histidine [CCO-CYTOSOL] + alpha-D-cellobiose [CCO-EXTRACELLULAR] -> beta-D-cellobiose 6'-phosphate [CCO-CYTOSOL] + an [HPr]-L-histidine [CCO-CYTOSOL] | several | 2.7.1.205 | (lp_0247) or (lp_0286) or (lp_3008 and lp_3009 and lp_3010) or (lp_0436 and lp_0439) or (lp_1155 and lp_1164) or (lp_2780 and lp_2781) | -
RXN-15086-Hpr-pi-phospho-L-histidines/CELLOBIOSE//CPD-15978/Hpr-Histidine.64. | an [HPr protein]-Npi-phospho-L-histidine [CCO-CYTOSOL] + beta-D-cellobiose [CCO-EXTRACELLULAR] -> D-cellobiose 6'-phosphate [CCO-CYTOSOL] + an [HPr]-L-histidine [CCO-CYTOSOL] | several | 2.7.1.205 | (lp_0247) or (lp_0286) or (lp_3008 and lp_3009 and lp_3010) or (lp_0436 and lp_0439) or (lp_1155 and lp_1164) or (lp_2780 and lp_2781) | -
RXN-15086-Hpr-pi-phospho-L-histidines/CELLOBIOSE//CPD-16157/Hpr-Histidine.64. | an [HPr protein]-Npi-phospho-L-histidine [CCO-CYTOSOL] + beta-D-cellobiose [CCO-EXTRACELLULAR] -> alpha-D-cellobiose 6'-phosphate [CCO-CYTOSOL] + an [HPr]-L-histidine [CCO-CYTOSOL] | several | 2.7.1.205 | (lp_0247) or (lp_0286) or (lp_3008 and lp_3009 and lp_3010) or (lp_0436 and lp_0439) or (lp_1155 and lp_1164) or (lp_2780 and lp_2781) | -
RXN-15086-Hpr-pi-phospho-L-histidines/CELLOBIOSE//CPD-507/Hpr-Histidine.62. | an [HPr protein]-Npi-phospho-L-histidine [CCO-CYTOSOL] + beta-D-cellobiose [CCO-EXTRACELLULAR] -> beta-D-cellobiose 6'-phosphate [CCO-CYTOSOL] + an [HPr]-L-histidine [CCO-CYTOSOL] | several | 2.7.1.205 | (lp_0247) or (lp_0286) or (lp_3008 and lp_3009 and lp_3010) or (lp_0436 and lp_0439) or (lp_1155 and lp_1164) or (lp_2780 and lp_2781) | -
RXN-15161 | an [HPr protein]-Npi-phospho-L-histidine [CCO-CYTOSOL] + beta-D-cellobiose [CCO-EXTRACELLULAR] -> beta-D-cellobiose 6'-phosphate [CCO-CYTOSOL] + an [HPr]-L-histidine [CCO-CYTOSOL] | several | 2.7.1.205 | (lp_0247) or (lp_0286) or (lp_3008 and lp_3009 and lp_3010) or (lp_0436 and lp_0439) or (lp_1155 and lp_1164) or (lp_2780 and lp_2781) | -
RXN-15160 | an [HPr protein]-Npi-phospho-L-histidine [CCO-CYTOSOL] + alpha-D-cellobiose [CCO-EXTRACELLULAR] -> alpha-D-cellobiose 6'-phosphate [CCO-CYTOSOL] + an [HPr]-L-histidine [CCO-CYTOSOL] | several | 2.7.1.205 | (lp_0247) or (lp_0286) or (lp_3008 and lp_3009 and lp_3010) or (lp_0436 and lp_0439) or (lp_1155 and lp_1164) or (lp_2780 and lp_2781) | -
RXNGC0UY9-9 | a beta-glucoside [CCO-EXTRACELLULAR] + an [HPr protein]-Npi-phospho-L-histidine [CCO-CYTOSOL] -> a beta-glucoside 6-phosphate [CCO-CYTOSOL] + an [HPr]-L-histidine [CCO-CYTOSOL] | several | - | lp_3513 | -
RXN-15083-Hpr-pi-phospho-L-histidines/D-Glucose//ALPHA-GLC-6-P/Hpr-Histidine.67. | an [HPr protein]-Npi-phospho-L-histidine [CCO-CYTOSOL] + D-glucose [CCO-EXTRACELLULAR] -> alpha-D-glucose 6-phosphate [CCO-CYTOSOL] + an [HPr]-L-histidine [CCO-CYTOSOL] | several | 2.7.1.199 | (lp_2531) or (lp_3520) | -
RXN-15083-Hpr-pi-phospho-L-histidines/D-Glucose//CPD-9755/Hpr-Histidine.62. | an [HPr protein]-Npi-phospho-L-histidine [CCO-CYTOSOL] + D-glucose [CCO-EXTRACELLULAR] -> aldehydo-D-glucose 6-phosphate [CCO-CYTOSOL] + an [HPr]-L-histidine [CCO-CYTOSOL] | several | 2.7.1.199 | (lp_2531) or (lp_3520) | -
RXN-15083-Hpr-pi-phospho-L-histidines/D-Glucose//GLC-6-P/Hpr-Histidine.61. | an [HPr protein]-Npi-phospho-L-histidine [CCO-CYTOSOL] + D-glucose [CCO-EXTRACELLULAR] -> beta-D-glucose 6-phosphate [CCO-CYTOSOL] + an [HPr]-L-histidine [CCO-CYTOSOL] | several | 2.7.1.199 | (lp_2531) or (lp_3520) | -
RXN-15083-Hpr-pi-phospho-L-histidines/ALPHA-GLUCOSE//ALPHA-GLC-6-P/Hpr-Histidine.71. | an [HPr protein]-Npi-phospho-L-histidine [CCO-CYTOSOL] + alpha-D-glucopyranose [CCO-EXTRACELLULAR] -> alpha-D-glucose 6-phosphate [CCO-CYTOSOL] + an [HPr]-L-histidine [CCO-CYTOSOL] | several | 2.7.1.199 | (lp_2531) or (lp_3520) | -
RXN-15083-Hpr-pi-phospho-L-histidines/ALPHA-GLUCOSE//CPD-9755/Hpr-Histidine.66. | an [HPr protein]-Npi-phospho-L-histidine [CCO-CYTOSOL] + alpha-D-glucopyranose [CCO-EXTRACELLULAR] -> aldehydo-D-glucose 6-phosphate [CCO-CYTOSOL] + an [HPr]-L-histidine [CCO-CYTOSOL] | several | 2.7.1.199 | (lp_2531) or (lp_3520) | -
RXN-15083-Hpr-pi-phospho-L-histidines/ALPHA-GLUCOSE//GLC-6-P/Hpr-Histidine.65. | an [HPr protein]-Npi-phospho-L-histidine [CCO-CYTOSOL] + alpha-D-glucopyranose [CCO-EXTRACELLULAR] -> beta-D-glucose 6-phosphate [CCO-CYTOSOL] + an [HPr]-L-histidine [CCO-CYTOSOL] | several | 2.7.1.199 | (lp_2531) or (lp_3520) | -
RXN-15083-Hpr-pi-phospho-L-histidines/CPD-15374//ALPHA-GLC-6-P/Hpr-Histidine.67. | an [HPr protein]-Npi-phospho-L-histidine [CCO-CYTOSOL] + aldehydo-D-glucose [CCO-EXTRACELLULAR] -> alpha-D-glucose 6-phosphate [CCO-CYTOSOL] + an [HPr]-L-histidine [CCO-CYTOSOL] | several | 2.7.1.199 | (lp_2531) or (lp_3520) | -
RXN-15083-Hpr-pi-phospho-L-histidines/CPD-15374//CPD-9755/Hpr-Histidine.62. | an [HPr protein]-Npi-phospho-L-histidine [CCO-CYTOSOL] + aldehydo-D-glucose [CCO-EXTRACELLULAR] -> aldehydo-D-glucose 6-phosphate [CCO-CYTOSOL] + an [HPr]-L-histidine [CCO-CYTOSOL] | several | 2.7.1.199 | (lp_2531) or (lp_3520) | -
RXN-15083-Hpr-pi-phospho-L-histidines/CPD-15374//GLC-6-P/Hpr-Histidine.61. | an [HPr protein]-Npi-phospho-L-histidine [CCO-CYTOSOL] + aldehydo-D-glucose [CCO-EXTRACELLULAR] -> beta-D-glucose 6-phosphate [CCO-CYTOSOL] + an [HPr]-L-histidine [CCO-CYTOSOL] | several | 2.7.1.199 | (lp_2531) or (lp_3520) | -
RXN-15083-Hpr-pi-phospho-L-histidines/GLC//ALPHA-GLC-6-P/Hpr-Histidine.61. | an [HPr protein]-Npi-phospho-L-histidine [CCO-CYTOSOL] + beta-D-glucopyranose [CCO-EXTRACELLULAR] -> alpha-D-glucose 6-phosphate [CCO-CYTOSOL] + an [HPr]-L-histidine [CCO-CYTOSOL] | several | 2.7.1.199 | (lp_2531) or (lp_3520) | -
RXN-15083-Hpr-pi-phospho-L-histidines/GLC//CPD-9755/Hpr-Histidine.56. | an [HPr protein]-Npi-phospho-L-histidine [CCO-CYTOSOL] + beta-D-glucopyranose [CCO-EXTRACELLULAR] -> aldehydo-D-glucose 6-phosphate [CCO-CYTOSOL] + an [HPr]-L-histidine [CCO-CYTOSOL] | several | 2.7.1.199 | (lp_2531) or (lp_3520) | -
RXN-15083-Hpr-pi-phospho-L-histidines/GLC//GLC-6-P/Hpr-Histidine.55. | an [HPr protein]-Npi-phospho-L-histidine [CCO-CYTOSOL] + beta-D-glucopyranose [CCO-EXTRACELLULAR] -> beta-D-glucose 6-phosphate [CCO-CYTOSOL] + an [HPr]-L-histidine [CCO-CYTOSOL] | several | 2.7.1.199 | (lp_2531) or (lp_3520) | -
RXN-15143 | an [HPr protein]-Npi-phospho-L-histidine [CCO-CYTOSOL] + aldehydo-D-glucose [CCO-EXTRACELLULAR] -> aldehydo-D-glucose 6-phosphate [CCO-CYTOSOL] + an [HPr]-L-histidine [CCO-CYTOSOL] | several | 2.7.1.199 | (lp_2531) or (lp_3520) | -
RXNGC0UY9-10 | a beta-glucoside [CCO-EXTRACELLULAR] + an [HPr protein]-Npi-phospho-L-histidine [CCO-CYTOSOL] -> a beta-glucoside 6-phosphate [CCO-CYTOSOL] + an [HPr]-L-histidine [CCO-CYTOSOL] | several | - | lp_3527 | -
RXN-15085 | an [HPr protein]-Npi-phospho-L-histidine [CCO-CYTOSOL] + lactose [CCO-EXTRACELLULAR] -> lactose 6'-phosphate [CCO-CYTOSOL] + an [HPr]-L-histidine [CCO-CYTOSOL] | several | 2.7.1.207 | lp_3541 | -
RXN-15085-Hpr-pi-phospho-L-histidines/CPD-15972//CPD-15973/Hpr-Histidine.63. | an [HPr protein]-Npi-phospho-L-histidine [CCO-CYTOSOL] + lactose [CCO-EXTRACELLULAR] -> lactose 6'-phosphate [CCO-CYTOSOL] + an [HPr]-L-histidine [CCO-CYTOSOL] | several | 2.7.1.207 | lp_3541 | -
RXN-15085-Hpr-pi-phospho-L-histidines/CPD-15972//CPD-15974/Hpr-Histidine.63. | an [HPr protein]-Npi-phospho-L-histidine [CCO-CYTOSOL] + lactose [CCO-EXTRACELLULAR] -> beta-lactose 6'-phosphate [CCO-CYTOSOL] + an [HPr]-L-histidine [CCO-CYTOSOL] | several | 2.7.1.207 | lp_3541 | -
RXN-15085-Hpr-pi-phospho-L-histidines/CPD-15972//LACTOSE-6P/Hpr-Histidine.64. | an [HPr protein]-Npi-phospho-L-histidine [CCO-CYTOSOL] + lactose [CCO-EXTRACELLULAR] -> alpha-lactose 6'-phosphate [CCO-CYTOSOL] + an [HPr]-L-histidine [CCO-CYTOSOL] | several | 2.7.1.207 | lp_3541 | -
RXN-15085-Hpr-pi-phospho-L-histidines/CPD-15971//CPD-15973/Hpr-Histidine.63. | an [HPr protein]-Npi-phospho-L-histidine [CCO-CYTOSOL] + beta-lactose [CCO-EXTRACELLULAR] -> lactose 6'-phosphate [CCO-CYTOSOL] + an [HPr]-L-histidine [CCO-CYTOSOL] | several | 2.7.1.207 | lp_3541 | -
RXN-15085-Hpr-pi-phospho-L-histidines/CPD-15971//CPD-15974/Hpr-Histidine.63. | an [HPr protein]-Npi-phospho-L-histidine [CCO-CYTOSOL] + beta-lactose [CCO-EXTRACELLULAR] -> beta-lactose 6'-phosphate [CCO-CYTOSOL] + an [HPr]-L-histidine [CCO-CYTOSOL] | several | 2.7.1.207 | lp_3541 | -
RXN-15085-Hpr-pi-phospho-L-histidines/CPD-15971//LACTOSE-6P/Hpr-Histidine.64. | an [HPr protein]-Npi-phospho-L-histidine [CCO-CYTOSOL] + beta-lactose [CCO-EXTRACELLULAR] -> alpha-lactose 6'-phosphate [CCO-CYTOSOL] + an [HPr]-L-histidine [CCO-CYTOSOL] | several | 2.7.1.207 | lp_3541 | -
RXN-15085-Hpr-pi-phospho-L-histidines/Alpha-lactose//CPD-15973/Hpr-Histidine.67. | an [HPr protein]-Npi-phospho-L-histidine [CCO-CYTOSOL] + alpha-lactose [CCO-EXTRACELLULAR] -> lactose 6'-phosphate [CCO-CYTOSOL] + an [HPr]-L-histidine [CCO-CYTOSOL] | several | 2.7.1.207 | lp_3541 | -
RXN-15085-Hpr-pi-phospho-L-histidines/Alpha-lactose//CPD-15974/Hpr-Histidine.67. | an [HPr protein]-Npi-phospho-L-histidine [CCO-CYTOSOL] + alpha-lactose [CCO-EXTRACELLULAR] -> beta-lactose 6'-phosphate [CCO-CYTOSOL] + an [HPr]-L-histidine [CCO-CYTOSOL] | several | 2.7.1.207 | lp_3541 | -
RXN-15085-Hpr-pi-phospho-L-histidines/Alpha-lactose//LACTOSE-6P/Hpr-Histidine.68. | an [HPr protein]-Npi-phospho-L-histidine [CCO-CYTOSOL] + alpha-lactose [CCO-EXTRACELLULAR] -> alpha-lactose 6'-phosphate [CCO-CYTOSOL] + an [HPr]-L-histidine [CCO-CYTOSOL] | several | 2.7.1.207 | lp_3541 | -
RXN-15158 | an [HPr protein]-Npi-phospho-L-histidine [CCO-CYTOSOL] + alpha-lactose [CCO-EXTRACELLULAR] -> alpha-lactose 6'-phosphate [CCO-CYTOSOL] + an [HPr]-L-histidine [CCO-CYTOSOL] | several | 2.7.1.207 | lp_3541 | -
RXN-15159 | an [HPr protein]-Npi-phospho-L-histidine [CCO-CYTOSOL] + beta-lactose [CCO-EXTRACELLULAR] -> beta-lactose 6'-phosphate [CCO-CYTOSOL] + an [HPr]-L-histidine [CCO-CYTOSOL] | several | 2.7.1.207 | lp_3541 | -
TRANS-RXNGC0UY9-14 | alpha-L-arabinopyranose [CCO-EXTRACELLULAR] + H+ [CCO-EXTRACELLULAR] -> alpha-L-arabinopyranose [CCO-CYTOSOL] + H+ [CCO-CYTOSOL] | several | - | (lp_3557) or (lp_3136) or (lp_2833) or (lp_2514) or (lp_1729) | -
RXN0-0-CPD0-1123//CPD0-1123.21. | N-acetyl-beta-neuraminate [CCO-EXTRACELLULAR] -> N-acetyl-beta-neuraminate [CCO-CYTOSOL] | several | - | (lp_3563) or (lp_2503) or (lp_2594) | -
RXN0-0-CPD0-1123//N-ACETYLNEURAMINATE.31. | N-acetyl-beta-neuraminate [CCO-EXTRACELLULAR] -> N-acetylneuraminate [CCO-CYTOSOL] | several | - | (lp_3563) or (lp_2503) or (lp_2594) | -
RXN0-0-N-ACETYLNEURAMINATE//CPD0-1123.31. | N-acetylneuraminate [CCO-EXTRACELLULAR] -> N-acetyl-beta-neuraminate [CCO-CYTOSOL] | several | - | (lp_3563) or (lp_2503) or (lp_2594) | -
RXN0-0-N-ACETYLNEURAMINATE//N-ACETYLNEURAMINATE.41. | N-acetylneuraminate [CCO-EXTRACELLULAR] -> N-acetylneuraminate [CCO-CYTOSOL] | several | - | (lp_3563) or (lp_2503) or (lp_2594) | -
TRANS-RXNGC0UY9-15 | unsaturated archaetidylinositol phosphate [CCO-CYTOSOL] -> unsaturated archaetidylinositol phosphate [CCO-EXTRACELLULAR] | several | - | lp_3582 | -
TRANS-RXNGC0UY9-16 | myo-inositol [CCO-EXTRACELLULAR] + H+ [CCO-EXTRACELLULAR] -> myo-inositol [CCO-CYTOSOL] + H+ [CCO-CYTOSOL] | several | - | (lp_3611) or (lp_3604) | -
TRANS-RXNGC0UY9-17-ALPHA-MALTOSE/PROTON//ALPHA-MALTOSE/PROTON.43. | alpha-maltose [CCO-EXTRACELLULAR] + H+ [CCO-EXTRACELLULAR] -> alpha-maltose [CCO-CYTOSOL] + H+ [CCO-CYTOSOL] | several | - | (lp_3626) or (lp_2833) or (lp_2514) or (lp_1729) | -
TRANS-RXNGC0UY9-17-CPD-13557/PROTON//CPD-13557/PROTON.35. | D-glucosyl-alpha(1->3)- alpha-D-mannose [CCO-EXTRACELLULAR] + H+ [CCO-EXTRACELLULAR] -> D-glucosyl-alpha(1->3)- alpha-D-mannose [CCO-CYTOSOL] + H+ [CCO-CYTOSOL] | several | - | (lp_3626) or (lp_2833) or (lp_2514) or (lp_1729) | -
TRANS-RXNGC0UY9-17-CPD-15976/PROTON//CPD-15976/PROTON.35. | alpha-D-cellobiose [CCO-EXTRACELLULAR] + H+ [CCO-EXTRACELLULAR] -> alpha-D-cellobiose [CCO-CYTOSOL] + H+ [CCO-CYTOSOL] | several | - | (lp_3626) or (lp_2833) or (lp_2514) or (lp_1729) | -
TRANS-RXNGC0UY9-28-CPD-15976//CPD-15976.21. | alpha-D-cellobiose [CCO-EXTRACELLULAR] <-> alpha-D-cellobiose [CCO-CYTOSOL] | several | - | lp_2099 | -
TRANS-RXNGC0UY9-17-CPD-15971/PROTON//CPD-15971/PROTON.35. | beta-lactose [CCO-EXTRACELLULAR] + H+ [CCO-EXTRACELLULAR] -> beta-lactose [CCO-CYTOSOL] + H+ [CCO-CYTOSOL] | several | - | (lp_3626) or (lp_2833) or (lp_2514) or (lp_1729) | -
TRANS-RXNGC0UY9-17-CELLOBIOSE/PROTON//CELLOBIOSE/PROTON.37. | beta-D-cellobiose [CCO-EXTRACELLULAR] + H+ [CCO-EXTRACELLULAR] -> beta-D-cellobiose [CCO-CYTOSOL] + H+ [CCO-CYTOSOL] | several | - | (lp_3626) or (lp_2833) or (lp_2514) or (lp_1729) | -
TRANS-RXNGC0UY9-28-CELLOBIOSE//CELLOBIOSE.23. | beta-D-cellobiose [CCO-EXTRACELLULAR] <-> beta-D-cellobiose [CCO-CYTOSOL] | several | - | lp_2099 | -
TRANS-RXNGC0UY9-17-Alpha-lactose/PROTON//Alpha-lactose/PROTON.43. | alpha-lactose [CCO-EXTRACELLULAR] + H+ [CCO-EXTRACELLULAR] -> alpha-lactose [CCO-CYTOSOL] + H+ [CCO-CYTOSOL] | several | - | (lp_3626) or (lp_2833) or (lp_2514) or (lp_1729) | -
TRANS-RXNGC0UY9-17-MELIBIOSE/PROTON//MELIBIOSE/PROTON.35. | melibiose [CCO-EXTRACELLULAR] + H+ [CCO-EXTRACELLULAR] -> melibiose [CCO-CYTOSOL] + H+ [CCO-CYTOSOL] | several | - | (lp_3626) or (lp_2833) or (lp_2514) or (lp_1729) | -
TRANS-RXNGC0UY9-17-MALTOTRIOSE/PROTON//MALTOTRIOSE/PROTON.39. | maltotriose [CCO-EXTRACELLULAR] + H+ [CCO-EXTRACELLULAR] -> maltotriose [CCO-CYTOSOL] + H+ [CCO-CYTOSOL] | several | - | (lp_3626) or (lp_2833) or (lp_2514) or (lp_1729) | -
TRANS-RXNGC0UY9-28-MALTOTRIOSE//MALTOTRIOSE.25. | maltotriose [CCO-EXTRACELLULAR] <-> maltotriose [CCO-CYTOSOL] | several | - | lp_2099 | -
TRANS-RXNGC0UY9-17-ALPHABETA-TREHALOSE/PROTON//ALPHABETA-TREHALOSE/PROTON.55. | alpha,beta-trehalose [CCO-EXTRACELLULAR] + H+ [CCO-EXTRACELLULAR] -> alpha,beta-trehalose [CCO-CYTOSOL] + H+ [CCO-CYTOSOL] | several | - | (lp_3626) or (lp_2833) or (lp_2514) or (lp_1729) | -
TRANS-RXNGC0UY9-17-SUCROSE/PROTON//SUCROSE/PROTON.31. | sucrose [CCO-EXTRACELLULAR] + H+ [CCO-EXTRACELLULAR] -> sucrose [CCO-CYTOSOL] + H+ [CCO-CYTOSOL] | several | - | (lp_3626) or (lp_2833) or (lp_2514) or (lp_1729) | -
TRANS-RXNGC0UY9-17-CPD0-1133/PROTON//CPD0-1133/PROTON.35. | maltoheptaose [CCO-EXTRACELLULAR] + H+ [CCO-EXTRACELLULAR] -> maltoheptaose [CCO-CYTOSOL] + H+ [CCO-CYTOSOL] | several | - | (lp_3626) or (lp_2833) or (lp_2514) or (lp_1729) | -
TRANS-RXNGC0UY9-17-MALTOHEXAOSE/PROTON//MALTOHEXAOSE/PROTON.41. | maltohexaose [CCO-EXTRACELLULAR] + H+ [CCO-EXTRACELLULAR] -> maltohexaose [CCO-CYTOSOL] + H+ [CCO-CYTOSOL] | several | - | (lp_3626) or (lp_2833) or (lp_2514) or (lp_1729) | -
TRANS-RXNGC0UY9-17-TREHALOSE/PROTON//TREHALOSE/PROTON.35. | alpha,alpha-trehalose [CCO-EXTRACELLULAR] + H+ [CCO-EXTRACELLULAR] -> alpha,alpha-trehalose [CCO-CYTOSOL] + H+ [CCO-CYTOSOL] | several | - | (lp_3626) or (lp_2833) or (lp_2514) or (lp_1729) | -
TRANS-RXNGC0UY9-17-CPD-3801/PROTON//CPD-3801/PROTON.33. | melibionate [CCO-EXTRACELLULAR] + H+ [CCO-EXTRACELLULAR] -> melibionate [CCO-CYTOSOL] + H+ [CCO-CYTOSOL] | several | - | (lp_3626) or (lp_2833) or (lp_2514) or (lp_1729) | -
TRANS-RXNGC0UY9-17-MALTOPENTAOSE/PROTON//MALTOPENTAOSE/PROTON.43. | maltopentaose [CCO-EXTRACELLULAR] + H+ [CCO-EXTRACELLULAR] -> maltopentaose [CCO-CYTOSOL] + H+ [CCO-CYTOSOL] | several | - | (lp_3626) or (lp_2833) or (lp_2514) or (lp_1729) | -
TRANS-RXNGC0UY9-17-MALTOTETRAOSE/PROTON//MALTOTETRAOSE/PROTON.43. | maltotetraose [CCO-EXTRACELLULAR] + H+ [CCO-EXTRACELLULAR] -> maltotetraose [CCO-CYTOSOL] + H+ [CCO-CYTOSOL] | several | - | (lp_3626) or (lp_2833) or (lp_2514) or (lp_1729) | -
TRANS-RXNGC0UY9-17-CPD-170/PROTON//CPD-170/PROTON.31. | stachyose [CCO-EXTRACELLULAR] + H+ [CCO-EXTRACELLULAR] -> stachyose [CCO-CYTOSOL] + H+ [CCO-CYTOSOL] | several | - | (lp_3626) or (lp_2833) or (lp_2514) or (lp_1729) | -
TRANS-RXNGC0UY9-17-CPD-1099/PROTON//CPD-1099/PROTON.33. | raffinose [CCO-EXTRACELLULAR] + H+ [CCO-EXTRACELLULAR] -> raffinose [CCO-CYTOSOL] + H+ [CCO-CYTOSOL] | several | - | (lp_3626) or (lp_2833) or (lp_2514) or (lp_1729) | -
TRANS-RXNGC0UY9-17-CPD-19461/PROTON//CPD-19461/PROTON.35. | cyclobis-(1->6)-alpha-nigerosyl [CCO-EXTRACELLULAR] + H+ [CCO-EXTRACELLULAR] -> cyclobis-(1->6)-alpha-nigerosyl [CCO-CYTOSOL] + H+ [CCO-CYTOSOL] | several | - | (lp_3626) or (lp_2833) or (lp_2514) or (lp_1729) | -
TRANS-RXNGC0UY9-18-Isomaltose/PROTON//Isomaltose/PROTON.37. | isomaltose [CCO-EXTRACELLULAR] + H+ [CCO-EXTRACELLULAR] -> isomaltose [CCO-CYTOSOL] + H+ [CCO-CYTOSOL] | several | - | (lp_3626) or (lp_2833) or (lp_2514) or (lp_1729) | -
TRANS-RXN-245-ALPHA-MALTOSE/PROTON//ALPHA-MALTOSE/PROTON.43. | alpha-maltose [CCO-EXTRACELLULAR] + H+ [CCO-EXTRACELLULAR] -> alpha-maltose [CCO-CYTOSOL] + H+ [CCO-CYTOSOL] | several | - | (lp_3626) or (lp_2833) or (lp_2514) or (lp_1729) | -
TRANS-RXN-245-ALPHA-MALTOSE/PROTON//MALTOSE/PROTON.37. | alpha-maltose [CCO-EXTRACELLULAR] + H+ [CCO-EXTRACELLULAR] -> maltose [CCO-CYTOSOL] + H+ [CCO-CYTOSOL] | several | - | (lp_3626) or (lp_2833) or (lp_2514) or (lp_1729) | -
TRANS-RXN-245-MALTOSE/PROTON//ALPHA-MALTOSE/PROTON.37. | maltose [CCO-EXTRACELLULAR] + H+ [CCO-EXTRACELLULAR] -> alpha-maltose [CCO-CYTOSOL] + H+ [CCO-CYTOSOL] | several | - | (lp_3626) or (lp_2833) or (lp_2514) or (lp_1729) | -
TRANS-RXN-245-MALTOSE/PROTON//MALTOSE/PROTON.31. | maltose [CCO-EXTRACELLULAR] + H+ [CCO-EXTRACELLULAR] -> maltose [CCO-CYTOSOL] + H+ [CCO-CYTOSOL] | several | - | (lp_3626) or (lp_2833) or (lp_2514) or (lp_1729) | -
TRANS-RXNGC0UY9-19 | D-ribose [CCO-EXTRACELLULAR] -> D-ribose [CCO-CYTOSOL] | several | - | (lp_3658) or (lp_2503) or (lp_2594) | -
TRANS-RXNGC0UY9-19-CPD0-1108//CPD0-1108.21. | beta-D-ribofuranose [CCO-EXTRACELLULAR] -> beta-D-ribofuranose [CCO-CYTOSOL] | several | - | (lp_3658) or (lp_2503) or (lp_2594) | -
TRANS-RXNGC0UY9-19-CPD0-1108//RIBOSE.18. | beta-D-ribofuranose [CCO-EXTRACELLULAR] -> D-ribose [CCO-CYTOSOL] | several | - | (lp_3658) or (lp_2503) or (lp_2594) | -
TRANS-RXNGC0UY9-19-CPD-15818//CPD-15818.21. | aldehydo-D-ribose [CCO-EXTRACELLULAR] -> aldehydo-D-ribose [CCO-CYTOSOL] | several | - | (lp_3658) or (lp_2503) or (lp_2594) | -
TRANS-RXNGC0UY9-19-CPD-15818//CPD-10330.21. | aldehydo-D-ribose [CCO-EXTRACELLULAR] -> alpha-D-ribofuranose [CCO-CYTOSOL] | several | - | (lp_3658) or (lp_2503) or (lp_2594) | -
TRANS-RXNGC0UY9-19-CPD-15818//RIBOSE.18. | aldehydo-D-ribose [CCO-EXTRACELLULAR] -> D-ribose [CCO-CYTOSOL] | several | - | (lp_3658) or (lp_2503) or (lp_2594) | -
TRANS-RXNGC0UY9-19-CPD-10330//CPD-15818.21. | alpha-D-ribofuranose [CCO-EXTRACELLULAR] -> aldehydo-D-ribose [CCO-CYTOSOL] | several | - | (lp_3658) or (lp_2503) or (lp_2594) | -
TRANS-RXNGC0UY9-19-CPD-10330//CPD-10330.21. | alpha-D-ribofuranose [CCO-EXTRACELLULAR] -> alpha-D-ribofuranose [CCO-CYTOSOL] | several | - | (lp_3658) or (lp_2503) or (lp_2594) | -
TRANS-RXNGC0UY9-19-CPD-10330//RIBOSE.18. | alpha-D-ribofuranose [CCO-EXTRACELLULAR] -> D-ribose [CCO-CYTOSOL] | several | - | (lp_3658) or (lp_2503) or (lp_2594) | -
TRANS-RXNGC0UY9-19-RIBOSE//CPD0-1108.18. | D-ribose [CCO-EXTRACELLULAR] -> beta-D-ribofuranose [CCO-CYTOSOL] | several | - | (lp_3658) or (lp_2503) or (lp_2594) | -
TRANS-RXNGC0UY9-19-RIBOSE//CPD-15818.18. | D-ribose [CCO-EXTRACELLULAR] -> aldehydo-D-ribose [CCO-CYTOSOL] | several | - | (lp_3658) or (lp_2503) or (lp_2594) | -
TRANS-RXNGC0UY9-19-RIBOSE//CPD-10330.18. | D-ribose [CCO-EXTRACELLULAR] -> alpha-D-ribofuranose [CCO-CYTOSOL] | several | - | (lp_3658) or (lp_2503) or (lp_2594) | -
TRANS-RXNGC0UY9-19-RIBOSE//RIBOSE.15. | D-ribose [CCO-EXTRACELLULAR] -> D-ribose [CCO-CYTOSOL] | several | - | (lp_3658) or (lp_2503) or (lp_2594) | -
TRANS-RXNGC0UY9-20-PPI/NA+//PPI/NA+.17. | diphosphate [CCO-EXTRACELLULAR] + Na+ [CCO-EXTRACELLULAR] -> diphosphate [CCO-CYTOSOL] + Na+ [CCO-CYTOSOL] | several | - | lp_0056 | -
TRANS-RXNGC0UY9-20-Pi/NA+//Pi/NA+.15. | phosphate [CCO-EXTRACELLULAR] + Na+ [CCO-EXTRACELLULAR] -> phosphate [CCO-CYTOSOL] + Na+ [CCO-CYTOSOL] | several | - | lp_0056 | -
TRANS-RXNGC0UY9-21 | 4-amino-2-methyl-5-pyrimidinemethanol [CCO-EXTRACELLULAR] + H+ [CCO-EXTRACELLULAR] -> 4-amino-2-methyl-5-pyrimidinemethanol [CCO-CYTOSOL] + H+ [CCO-CYTOSOL] | several | - | lp_0116 | -
Dihydroxyacetone transport via facilitated diffusion | dihydroxyacetone [CCO-EXTRACELLULAR] -> dihydroxyacetone [CCO-CYTOSOL] | several | - | (lp_0171) or (lp_2503) or (lp_2594) | -
TRANS-RXNGC0UY9-23-NICOTINAMIDE_NUCLEOTIDE//NICOTINAMIDE_NUCLEOTIDE.49. | beta-nicotinamide D-ribonucleotide [CCO-EXTRACELLULAR] -> beta-nicotinamide D-ribonucleotide [CCO-CYTOSOL] | several | - | lp_0259 | -
TRANS-RXNGC0UY9-24 | H+ [CCO-EXTRACELLULAR] + Na+ [CCO-EXTRACELLULAR] <-> H+ [CCO-CYTOSOL] + Na+ [CCO-CYTOSOL] | several | - | (lp_1386) or (lp_2818) | -
TRANS-RXN0-240.cp | biotin [CCO-EXTRACELLULAR] -> biotin [CCO-CYTOSOL] | several | - | lp_0336 | -
TRANS-RXNGC0UY9-25 | ammonium [CCO-EXTRACELLULAR] + H+ [CCO-EXTRACELLULAR] -> ammonium [CCO-CYTOSOL] + H+ [CCO-CYTOSOL] | several | - | lp_0349 | -
Branched chain amino acid:H+ symporter (Valine) | L-valine [CCO-EXTRACELLULAR] -> L-valine [CCO-CYTOSOL] | several | - | (lp_2799) or (lp_2240) or (lp_1811) or (lp_1409) or (lp_1120) or (lp_0729) or (lp_0399) or (lp_0120) or (lp_3339) or (lp_3278) or (lp_0982) or (lp_0981) or (lp_3466) | -
TRANS-RXNGC0UY9-2-VAL//VAL.9. | L-valine [CCO-EXTRACELLULAR] <-> L-valine [CCO-CYTOSOL] | several | - | (lp_3278) or (lp_3339) or (lp_0120) or (lp_0399) or (lp_0729) or (lp_1120) or (lp_1409) or (lp_1811) or (lp_2240) or (lp_2799) | -
TRANS-RXNGC0UY9-26 | 2'-deoxyribose [CCO-EXTRACELLULAR] -> 2'-deoxyribose [CCO-CYTOSOL] | several | - | (lp_0498) or (lp_2503) or (lp_2594) | -
TRANS-RXNGC0UY9-27 | serine [CCO-EXTRACELLULAR] -> serine [CCO-CYTOSOL] | several | - | (lp_0502) or (lp_2799) or (lp_2240) or (lp_1811) or (lp_1409) or (lp_1120) or (lp_0729) or (lp_0399) or (lp_0120) or (lp_3339) or (lp_3278) | -
TRANS-RXNGC0UY9-27-SER//SER.9. | L-serine [CCO-EXTRACELLULAR] -> L-serine [CCO-CYTOSOL] | several | - | (lp_0502) or (lp_2799) or (lp_2240) or (lp_1811) or (lp_1409) or (lp_1120) or (lp_0729) or (lp_0399) or (lp_0120) or (lp_3339) or (lp_3278) | -
TRANS-RXNGC0UY9-2-SER//SER.9. | L-serine [CCO-EXTRACELLULAR] <-> L-serine [CCO-CYTOSOL] | several | - | (lp_3278) or (lp_3339) or (lp_0120) or (lp_0399) or (lp_0729) or (lp_1120) or (lp_1409) or (lp_1811) or (lp_2240) or (lp_2799) | -
TRANS-RXNGC0UY9-27-D-SERINE//D-SERINE.19. | D-serine [CCO-EXTRACELLULAR] -> D-serine [CCO-CYTOSOL] | several | - | (lp_0502) or (lp_2799) or (lp_2240) or (lp_1811) or (lp_1409) or (lp_1120) or (lp_0729) or (lp_0399) or (lp_0120) or (lp_3339) or (lp_3278) | -
TRANS-RXNGC0UY9-2-D-SERINE//D-SERINE.19. | D-serine [CCO-EXTRACELLULAR] <-> D-serine [CCO-CYTOSOL] | several | - | (lp_3278) or (lp_3339) or (lp_0120) or (lp_0399) or (lp_0729) or (lp_1120) or (lp_1409) or (lp_1811) or (lp_2240) or (lp_2799) | -
TRANS-RXNGC0UY9-28 | a polysaccharide [CCO-EXTRACELLULAR] <-> a polysaccharide [CCO-CYTOSOL] | several | - | lp_2099 | -
TRANS-RXNGC0UY9-29-CPD0-1965//CPD0-1965.21. | Nalpha,Nepsilon-diacetyl-lysyl-D-alanyl-D-alanine [CCO-EXTRACELLULAR] -> Nalpha,Nepsilon-diacetyl-lysyl-D-alanyl-D-alanine [CCO-CYTOSOL] | several | - | (lp_0551) or (lp_2920) or (lp_3582) | -
TRANS-RXNGC0UY9-1-CPD0-1965//CPD0-1965.21. | Nalpha,Nepsilon-diacetyl-lysyl-D-alanyl-D-alanine [CCO-EXTRACELLULAR] <-> Nalpha,Nepsilon-diacetyl-lysyl-D-alanyl-D-alanine [CCO-CYTOSOL] | several | - | (lp_3582) or (lp_2920) | -
Nicotinamide riboside transport | 1-(beta-D ribofuranosyl)nicotinamide [CCO-EXTRACELLULAR] -> 1-(beta-D ribofuranosyl)nicotinamide [CCO-CYTOSOL] | several | - | lp_0559 | -
RXN-15087 | an [HPr protein]-Npi-phospho-L-histidine [CCO-CYTOSOL] + D-mannose [CCO-EXTRACELLULAR] -> D-mannose 6-phosphate [CCO-CYTOSOL] + an [HPr]-L-histidine [CCO-CYTOSOL] | several | 2.7.1.191 | (lp_0576 and lp_0577 and lp_0586 and lp_0587) or (lp_0575) | -
RXN-15087-Hpr-pi-phospho-L-histidines/MANNOSE//Mannose-6-phosphate/Hpr-Histidine.71. | an [HPr protein]-Npi-phospho-L-histidine [CCO-CYTOSOL] + D-mannose [CCO-EXTRACELLULAR] -> D-mannose 6-phosphate [CCO-CYTOSOL] + an [HPr]-L-histidine [CCO-CYTOSOL] | several | 2.7.1.191 | (lp_0576 and lp_0577 and lp_0586 and lp_0587) or (lp_0575) | -
RXN-15087-Hpr-pi-phospho-L-histidines/MANNOSE//CPD-15980/Hpr-Histidine.61. | an [HPr protein]-Npi-phospho-L-histidine [CCO-CYTOSOL] + D-mannose [CCO-EXTRACELLULAR] -> aldehydo-D-mannose 6-phosphate [CCO-CYTOSOL] + an [HPr]-L-histidine [CCO-CYTOSOL] | several | 2.7.1.191 | (lp_0576 and lp_0577 and lp_0586 and lp_0587) or (lp_0575) | -
RXN-15087-Hpr-pi-phospho-L-histidines/MANNOSE//CPD-15711/Hpr-Histidine.61. | an [HPr protein]-Npi-phospho-L-histidine [CCO-CYTOSOL] + D-mannose [CCO-EXTRACELLULAR] -> beta-D-mannopyranose 6-phosphate [CCO-CYTOSOL] + an [HPr]-L-histidine [CCO-CYTOSOL] | several | 2.7.1.191 | (lp_0576 and lp_0577 and lp_0586 and lp_0587) or (lp_0575) | -
RXN-15087-Hpr-pi-phospho-L-histidines/MANNOSE//MANNOSE-6P/Hpr-Histidine.62. | an [HPr protein]-Npi-phospho-L-histidine [CCO-CYTOSOL] + D-mannose [CCO-EXTRACELLULAR] -> alpha-D-mannopyranose 6-phosphate [CCO-CYTOSOL] + an [HPr]-L-histidine [CCO-CYTOSOL] | several | 2.7.1.191 | (lp_0576 and lp_0577 and lp_0586 and lp_0587) or (lp_0575) | -
RXN-15087-Hpr-pi-phospho-L-histidines/CPD-12601//Mannose-6-phosphate/Hpr-Histidine.73. | an [HPr protein]-Npi-phospho-L-histidine [CCO-CYTOSOL] + beta-D-mannopyranose [CCO-EXTRACELLULAR] -> D-mannose 6-phosphate [CCO-CYTOSOL] + an [HPr]-L-histidine [CCO-CYTOSOL] | several | 2.7.1.191 | (lp_0576 and lp_0577 and lp_0586 and lp_0587) or (lp_0575) | -
RXN-15087-Hpr-pi-phospho-L-histidines/CPD-12601//CPD-15980/Hpr-Histidine.63. | an [HPr protein]-Npi-phospho-L-histidine [CCO-CYTOSOL] + beta-D-mannopyranose [CCO-EXTRACELLULAR] -> aldehydo-D-mannose 6-phosphate [CCO-CYTOSOL] + an [HPr]-L-histidine [CCO-CYTOSOL] | several | 2.7.1.191 | (lp_0576 and lp_0577 and lp_0586 and lp_0587) or (lp_0575) | -
RXN-15087-Hpr-pi-phospho-L-histidines/CPD-12601//CPD-15711/Hpr-Histidine.63. | an [HPr protein]-Npi-phospho-L-histidine [CCO-CYTOSOL] + beta-D-mannopyranose [CCO-EXTRACELLULAR] -> beta-D-mannopyranose 6-phosphate [CCO-CYTOSOL] + an [HPr]-L-histidine [CCO-CYTOSOL] | several | 2.7.1.191 | (lp_0576 and lp_0577 and lp_0586 and lp_0587) or (lp_0575) | -
RXN-15087-Hpr-pi-phospho-L-histidines/CPD-12601//MANNOSE-6P/Hpr-Histidine.64. | an [HPr protein]-Npi-phospho-L-histidine [CCO-CYTOSOL] + beta-D-mannopyranose [CCO-EXTRACELLULAR] -> alpha-D-mannopyranose 6-phosphate [CCO-CYTOSOL] + an [HPr]-L-histidine [CCO-CYTOSOL] | several | 2.7.1.191 | (lp_0576 and lp_0577 and lp_0586 and lp_0587) or (lp_0575) | -
RXN-15087-Hpr-pi-phospho-L-histidines/CPD-13559//Mannose-6-phosphate/Hpr-Histidine.73. | an [HPr protein]-Npi-phospho-L-histidine [CCO-CYTOSOL] + alpha-D-mannopyranose [CCO-EXTRACELLULAR] -> D-mannose 6-phosphate [CCO-CYTOSOL] + an [HPr]-L-histidine [CCO-CYTOSOL] | several | 2.7.1.191 | (lp_0576 and lp_0577 and lp_0586 and lp_0587) or (lp_0575) | -
RXN-15087-Hpr-pi-phospho-L-histidines/CPD-13559//CPD-15980/Hpr-Histidine.63. | an [HPr protein]-Npi-phospho-L-histidine [CCO-CYTOSOL] + alpha-D-mannopyranose [CCO-EXTRACELLULAR] -> aldehydo-D-mannose 6-phosphate [CCO-CYTOSOL] + an [HPr]-L-histidine [CCO-CYTOSOL] | several | 2.7.1.191 | (lp_0576 and lp_0577 and lp_0586 and lp_0587) or (lp_0575) | -
RXN-15087-Hpr-pi-phospho-L-histidines/CPD-13559//CPD-15711/Hpr-Histidine.63. | an [HPr protein]-Npi-phospho-L-histidine [CCO-CYTOSOL] + alpha-D-mannopyranose [CCO-EXTRACELLULAR] -> beta-D-mannopyranose 6-phosphate [CCO-CYTOSOL] + an [HPr]-L-histidine [CCO-CYTOSOL] | several | 2.7.1.191 | (lp_0576 and lp_0577 and lp_0586 and lp_0587) or (lp_0575) | -
RXN-15087-Hpr-pi-phospho-L-histidines/CPD-13559//MANNOSE-6P/Hpr-Histidine.64. | an [HPr protein]-Npi-phospho-L-histidine [CCO-CYTOSOL] + alpha-D-mannopyranose [CCO-EXTRACELLULAR] -> alpha-D-mannopyranose 6-phosphate [CCO-CYTOSOL] + an [HPr]-L-histidine [CCO-CYTOSOL] | several | 2.7.1.191 | (lp_0576 and lp_0577 and lp_0586 and lp_0587) or (lp_0575) | -
RXN-15087-Hpr-pi-phospho-L-histidines/CPD-15373//Mannose-6-phosphate/Hpr-Histidine.73. | an [HPr protein]-Npi-phospho-L-histidine [CCO-CYTOSOL] + aldehydo-D-mannose [CCO-EXTRACELLULAR] -> D-mannose 6-phosphate [CCO-CYTOSOL] + an [HPr]-L-histidine [CCO-CYTOSOL] | several | 2.7.1.191 | (lp_0576 and lp_0577 and lp_0586 and lp_0587) or (lp_0575) | -